Path2Models BMID000000140572: Glutathione metabolism
Organism: Dehalogenimonas lykanthroporepellens (strain ATCC BAA-1523 / JCM 15061 / BL-DC-9)
4 reactions and 4 genes.
The model assigns no subsystems; reactions are grouped by the KEGG pathway of their KEGG reaction, so a group may be only a fragment of its pathway. Arrows are two-way because the pipeline did not curate directions.

1. 6-phospho-D-gluconate:NADP+ 2-oxidoreductase (decarboxylating) (MNXR2793_i), EC 1.1.1.-, 1.1.1.44
   CO(2) + D-ribulose 5-phosphate(2-) + NADPH <=> 6-phosphonatooxy-D-gluconate + NADP(+)  (intracellular)
   Genes: Dehly_0889 or MetaCyc_GH8P_924_MONOMER

2. Isocitrate:NADP+ oxidoreductase (decarboxylating) (MNXR31729_i), EC 1.1.1.42
   CO(2) + 2-oxoglutarate + NADPH <=> NADP(+) + isocitrate(3-)  (intracellular)
   Genes: Dehly_0358

3. L-cysteinylglycine dipeptidase (MNXR718_i), EC 3.4.11.1, 3.4.11.2, 3.4.11.23, 3.4.13.-, 3.4.13.18, 3.4.13.3
   H2O + L-cysteinylglycine <=> glycine + L-cysteine zwitterion  (intracellular)
   Genes: Dehly_0800

4. R04951 (MNXR15854_i), EC 3.4.11.1, 3.4.11.2, 3.4.11.23, 3.4.13.-
   H2O + R-S-Cysteinylglycine <=> S-alkyl-L-cysteine + glycine  (intracellular)
   Genes: Dehly_0800

Genes: Dehly_0889, MetaCyc_GH8P_924_MONOMER, Dehly_0800, Dehly_0358